2702.99 (emmamglass/bacterialvaginosis_interactions): Thiamine metabolism
Organism: Gardnerella vaginalis
6 reactions and 4 genes.
The model file names no subsystems; reactions are grouped by the subsystem or pathway that their identifiers have in BiGG, VMH, KEGG or MetaCyc, so a group may be only a fragment of its pathway.
Identifiers like gvh:HMPREF9231_0090 are KEGG genes, often of other species, which seem to stand in for this genome's matching genes.

1. Hydroxyethylthiazole Kinase, EC 2.7.1.50
   4-Methyl-5--2-hydroxyethyl-thiazole + ATP ⇌ 4-Methyl-5--2-phosphoethyl-thiazole + ADP + H+  (cytosol)
   Genes: gvh:HMPREF9231_0090

2. Hydroxymethylpyrimidine Kinase (Phosphorylating), EC 2.7.1.49
   Toxopyrimidine + ATP ⇌ ADP + H+ + 4-Amino-5-phosphomethyl-2-methylpyrimidine  (cytosol)
   Genes: gvg:HMPREF0421_20209

3. Hydroxymethylpyrimidine Phosphokinase, EC 2.7.4.7
   4-Amino-5-phosphomethyl-2-methylpyrimidine + ATP ⇌ 4-Amino-2-methyl-5-diphosphomethylpyrimidine + ADP  (cytosol)
   Genes: gvg:HMPREF0421_20209

4. Thiamine Pyrophosphokinase, EC 2.7.6.2
   Thiamin + ATP ⇌ AMP + TPP + H+  (cytosol)
   Genes: gvg:HMPREF0421_21167

5. Thiamin Diphosphate Phosphohydrolase, EC 3.6.1.15
   H2O + TPP ⇌ Phosphate + H+ + Thiamine phosphate  (cytosol)
   Genes: psuu:Psuf_007680

6. Rxnqt-4191.D, EC 3.1.3.-, 3.1.3.100, 3.1.3.2
   Thiamine phosphate + H2O → Phosphate + H+ + Thiamin  (cytosol)
   Genes: psuu:Psuf_007680